AGORA2 Escherichia coli 99 0670: Ascorbate and aldarate metabolism
Organism: Escherichia coli 99 0670
8 reactions and 12 genes.

reaction | equation | compartment | EC | gene rule | PMID
2-Dehydro-3-deoxy-L-arabinonate hydro-lyase | 2-Dehydro-3-deoxy-L-pentonate → 2,5-Dioxopentanoate + H2O | cytosol | 4.2.1.43 | WP_000169624.1 or WP_000048190.1 or BC77_RS10870 or BC77_RS10770 | -
L-ascorbate 6-phosphate lactonase | L-ascorbate-6-phosphate + H2O → 3-keto-L-gulonate-6-phosphate + H+ | cytosol | 3.1.1.- | BC77_RS00365 | -
galactarate dehydratase | D-Galactarate → 5-Dehydro-4-deoxy-D-glucarate + H2O | cytosol | 4.2.1.42 | BC77_RS05380 or (BC77_RS02175 or WP_001226597.1) | -
5-dehydro-4-deoxyglucarate aldolase | 5-Dehydro-4-deoxy-D-glucarate → 2-Hydroxy-3-oxopropanoate + Pyruvate | cytosol | 4.1.2.20 | BC77_RS05390 | -
2-dehydro-3-deoxyglucarate aldolase (EC 4.1.2.20) | 2-Hydroxy-3-oxopropanoate + Pyruvate ⇌ 2-Dehydro-3-deoxy-D-glucarate | cytosol | 4.1.2.20 | BC77_RS05390 | -
glucarate dehydratase | D-glucarate(2-) → 5-Dehydro-4-deoxy-D-glucarate + H2O | cytosol | 4.2.1.40 | WP_000098255.1 or BC77_RS07020 | -
D-glucarate hydro-lyase | D-glucarate(2-) → 2-Dehydro-3-deoxy-D-glucarate + H2O | cytosol | 4.2.1.40 | WP_000098255.1 or BC77_RS07020 | -
L-Gulono-1,4-lactone lactonohydrolase | L-gulono-1,4-lactone + H2O ⇌ L-gulonate + H+ | cytosol | - | WP_000635546.1 | -

Genes: WP_000169624.1, WP_000048190.1, BC77_RS10870, BC77_RS10770, BC77_RS05390, BC77_RS00365, BC77_RS05380, BC77_RS02175, WP_001226597.1, WP_000098255.1, BC77_RS07020, WP_000635546.1